AGORA2 Blautia nov ERR2221269: Nucleotide salvage pathway
Organism: Blautia nov ERR2221269
4 reactions and 3 genes.

- Adenine + 5-Phospho-alpha-D-ribose 1-diphosphate => AMP + Diphosphate in the cytosol. Adenine Phosphoribosyltransferase (EC 2.4.2.7, 2.4.2.8), encoded by ERR2221269.contigs.RAST.CDS.2154.
- Guanine + 5-Phospho-alpha-D-ribose 1-diphosphate => GMP + Diphosphate in the cytosol. Guanine Phosphoribosyltransferase (EC 2.4.2.22, 2.4.2.7, 2.4.2.8), encoded by ERR2221269.contigs.RAST.CDS.1938.
- Hypoxanthine + 5-Phospho-alpha-D-ribose 1-diphosphate => IMP + Diphosphate in the cytosol. Hypoxanthine Phosphoribosyltransferase (Hypoxanthine) (EC 2.4.2.8), encoded by ERR2221269.contigs.RAST.CDS.1938.
- 5-Phospho-alpha-D-ribose 1-diphosphate + uracil => Diphosphate + UMP in the cytosol. uracil phosphoribosyltransferase (EC 2.4.2.9), encoded by unknown gene and ERR2221269.contigs.RAST.CDS.1075.

Genes: ERR2221269.contigs.RAST.CDS.2154, ERR2221269.contigs.RAST.CDS.1938, ERR2221269.contigs.RAST.CDS.1075